One subsystem of Path2Models BMID000000141577, a genome-scale metabolic model of Bordetella bronchiseptica (strain ATCC BAA-588 / NCTC 13252 / RB50): 2 reactions and 2 genes.
The model assigns no subsystems; reactions are grouped by the KEGG pathway of their KEGG reaction, so a group may be only a fragment of its pathway. Arrows are two-way because the pipeline did not curate directions.

1. Glycocholate amidohydrolase, EC 3.5.1.24
   glycocholate + H2O <=> glycine + cholate  (intracellular)
   Genes: BB3770 or MetaCyc_BB3770_MONOMER

2. Taurocholate amidohydrolase, EC 3.5.1.24
   H2O + Taurocholate <=> taurine + cholate  (intracellular)
   Genes: BB3770

Genes: BB3770, MetaCyc_BB3770_MONOMER

Subsystem: Primary bile acid biosynthesis